GCF_002221705.2 (pascalaldo/bigg_models_data): Transport, extracellular
Organism: an organism or community that the file does not name
30 reactions and 53 genes.
The model file names no subsystems; reactions are grouped by the subsystem or pathway that their identifiers have in BiGG, VMH, KEGG or MetaCyc, so a group may be only a fragment of its pathway.

- Acetaldehyde [extracellular space] ⇌ Acetaldehyde [cytosol]. Acetaldehyde reversible transport, spontaneous (no gene). MetaNetX MNXR95212.
- N-Acetyl-D-mannosamine [extracellular space] + Phosphoenolpyruvate [cytosol] → N-Acetyl-D-mannosamine 6-phosphate [cytosol] + Pyruvate [cytosol]. N-acetyl-D-mannosamine transport via PTS, encoded by CLOINNGCF_002221705_02265 or (CLOINNGCF_002221705_10580 and CLOINNGCF_002221705_18490). MetaNetX MNXR95275.
- N-Acetylneuraminate [extracellular space] + H+ [extracellular space] → N-Acetylneuraminate [cytosol] + H+ [cytosol]. N-acetylneuraminate proton symport, encoded by CLOINNGCF_002221705_21485. Rhea 28987, 28988; MetaNetX MNXR95291.
- L-Alanine [extracellular space] + H+ [extracellular space] → L-Alanine [cytosol] + H+ [cytosol]. L alanine reversible transport via proton symport, encoded by CLOINNGCF_002221705_10125 or CLOINNGCF_002221705_19190. Rhea 29443, 29444; MetaNetX MNXR95704.
- L-Alanine [extracellular space] + Sodium [extracellular space] → L-Alanine [cytosol] + Sodium [cytosol]. Alanine-Sodium symporter, encoded by CLOINNGCF_002221705_10125 or CLOINNGCF_002221705_19190. Rhea 29283, 29284; MetaNetX MNXR95692.
- Biotin [extracellular space] + H+ [extracellular space] → Biotin [cytosol] + H+ [cytosol]. Biotin uptake, encoded by CLOINNGCF_002221705_10735. MetaNetX MNXR96334.
- Benzoate [extracellular space] ⇌ Benzoate [cytosol]. Benzoate transport (diffusion), spontaneous (no gene). Rhea 32811, 32812; MetaNetX MNXR96370.
- CO2 [extracellular space] ⇌ CO2 [cytosol]. CO2 transporter via diffusion, spontaneous (no gene). MetaNetX MNXR96810.
- Deoxycytidine [extracellular space] + H+ [extracellular space] → Deoxycytidine [cytosol] + H+ [cytosol]. Deoxycytidine transport in via proton symport, no gene assigned. Rhea 29975, 29976; MetaNetX MNXR97209.
- ATP [cytosol] + Deoxyribose [extracellular space] + H2O [cytosol] → ADP [cytosol] + Deoxyribose [cytosol] + H+ [cytosol] + Phosphate [cytosol]. Deoxyribose transport via ABC system, encoded by CLOINNGCF_002221705_05765 and CLOINNGCF_002221705_11240. MetaNetX MNXR97782.
- Fe2+ [extracellular space] → Fe2+ [cytosol]. Iron  II  transport, encoded by CLOINNGCF_002221705_00315 or CLOINNGCF_002221705_01730 or CLOINNGCF_002221705_02215 or CLOINNGCF_002221705_02220 or CLOINNGCF_002221705_02225 or CLOINNGCF_002221705_02650 or CLOINNGCF_002221705_02655 or CLOINNGCF_002221705_06660 or CLOINNGCF_002221705_07645 or CLOINNGCF_002221705_10145. Rhea 28486, 28487; MetaNetX MNXR99505.
- D-Fructose [extracellular space] + Phosphoenolpyruvate [cytosol] → D-Fructose 6-phosphate [cytosol] + Pyruvate [cytosol]. Fructose transport via PEP:Pyr PTS (f6p generating), encoded by CLOINNGCF_002221705_15915 or (CLOINNGCF_002221705_11310 and CLOINNGCF_002221705_11315) or (CLOINNGCF_002221705_16770 and CLOINNGCF_002221705_16775) or (CLOINNGCF_002221705_07690 and CLOINNGCF_002221705_17880 and CLOINNGCF_002221705_17885) or (CLOINNGCF_002221705_14275 and CLOINNGCF_002221705_17380 and CLOINNGCF_002221705_17440) or (CLOINNGCF_002221705_02350 and CLOINNGCF_002221705_02360 and CLOINNGCF_002221705_02365 and CLOINNGCF_002221705_02370) or (CLOINNGCF_002221705_11660 and CLOINNGCF_002221705_13445 and CLOINNGCF_002221705_17145 and CLOINNGCF_002221705_18305) or (CLOINNGCF_002221705_12820 and CLOINNGCF_002221705_16305 and CLOINNGCF_002221705_16995 and CLOINNGCF_002221705_21275). MetaNetX MNXR99662.
- Glycine [extracellular space] + H+ [extracellular space] → Glycine [cytosol] + H+ [cytosol]. Glycine reversible transport via proton symport, encoded by CLOINNGCF_002221705_10125. Rhea 28899, 28900; MetaNetX MNXR100368.
- Guanine [extracellular space] ⇌ Guanine [cytosol]. Guanine transport, encoded by CLOINNGCF_002221705_00620. MetaNetX MNXR100465.
- Guanine [extracellular space] + H+ [extracellular space] → Guanine [cytosol] + H+ [cytosol]. Guanine reversible transport via proton symport, encoded by CLOINNGCF_002221705_09980. MetaNetX MNXR100466.
- H2O [extracellular space] ⇌ H2O [cytosol]. H2O transport via diffusion, spontaneous (no gene). Rhea 29667, 29668; MetaNetX MNXR98641.
- H+ [extracellular space] + Hypoxanthine [extracellular space] → H+ [cytosol] + Hypoxanthine [cytosol]. Hypoxanthine reversible transport via proton symport, encoded by CLOINNGCF_002221705_09980. MetaNetX MNXR100748.
- H+ [extracellular space] + Potassium [extracellular space] → H+ [cytosol] + Potassium [cytosol]. Potassium reversible transport  via proton symport, encoded by CLOINNGCF_002221705_08955. Rhea 28490, 28491; MetaNetX MNXR100951.
- H+ [extracellular space] + Maltose [extracellular space] → H+ [cytosol] + Maltose [cytosol]. Maltose transport in via proton symport, encoded by CLOINNGCF_002221705_21485. MetaNetX MNXR101365.
- H+ [extracellular space] + D-Mannose [extracellular space] → H+ [cytosol] + D-Mannose [cytosol]. D mannose transport in via proton symport, encoded by CLOINNGCF_002221705_21485. MetaNetX MNXR101403.
- H+ [extracellular space] + Sodium [cytosol] → H+ [cytosol] + Sodium [extracellular space]. Sodium proton antiporter  HNA is 11, encoded by CLOINNGCF_002221705_14610. Rhea 29419, 29420; MetaNetX MNXR101803.
- Ammonium [extracellular space] ⇌ Ammonium [cytosol]. Ammonia reversible transport, encoded by CLOINNGCF_002221705_05960. Rhea 28747, 28748; MetaNetX MNXR101950.
- Protoheme [extracellular space] ⇌ Protoheme [cytosol]. Heme transport, encoded by CLOINNGCF_002221705_11075. MetaNetX MNXR102625.
- H+ [extracellular space] + Spermidine [cytosol] → H+ [cytosol] + Spermidine [extracellular space]. Spermidine transport in via proton antiport, encoded by CLOINNGCF_002221705_05225. Rhea 28735, 28736; MetaNetX MNXR104497.
- H+ [extracellular space] + Sucrose [extracellular space] → H+ [cytosol] + Sucrose [cytosol]. Sucrose transport in via proton symport, encoded by CLOINNGCF_002221705_21485. MetaNetX MNXR104640.
- Thymine [extracellular space] ⇌ Thymine [cytosol]. Thymine reversible transport via facilated diffusion, encoded by CLOINNGCF_002221705_00620. MetaNetX MNXR104853.
- Uracil [extracellular space] ⇌ Uracil [cytosol]. Uracil transport via facilated diffusion, encoded by CLOINNGCF_002221705_00620. Rhea 27318, 27319; MetaNetX MNXR105147.
- D-Xylose [extracellular space] ⇌ D-Xylose [cytosol]. D xylose reversible transport, encoded by CLOINNGCF_002221705_11530 and CLOINNGCF_002221705_14795 and CLOINNGCF_002221705_14800 and CLOINNGCF_002221705_17210. MetaNetX MNXR105270.
Boundary reactions, extracellular space, both ways: L-Arabinose.
Boundary reactions, cytosol, both ways: D-Aspartate.

Genes: CLOINNGCF_002221705_02265, CLOINNGCF_002221705_10580, CLOINNGCF_002221705_18490, CLOINNGCF_002221705_21485, CLOINNGCF_002221705_10125, CLOINNGCF_002221705_19190, CLOINNGCF_002221705_10735, CLOINNGCF_002221705_05765, CLOINNGCF_002221705_11240, CLOINNGCF_002221705_00315, CLOINNGCF_002221705_01730, CLOINNGCF_002221705_02215, CLOINNGCF_002221705_02220, CLOINNGCF_002221705_02225, CLOINNGCF_002221705_02650, CLOINNGCF_002221705_02655, CLOINNGCF_002221705_06660, CLOINNGCF_002221705_07645, CLOINNGCF_002221705_10145, CLOINNGCF_002221705_15915, CLOINNGCF_002221705_11310, CLOINNGCF_002221705_11315, CLOINNGCF_002221705_16770, CLOINNGCF_002221705_16775, CLOINNGCF_002221705_07690, CLOINNGCF_002221705_17880, CLOINNGCF_002221705_17885, CLOINNGCF_002221705_14275, CLOINNGCF_002221705_17380, CLOINNGCF_002221705_17440, CLOINNGCF_002221705_02350, CLOINNGCF_002221705_02360, CLOINNGCF_002221705_02365, CLOINNGCF_002221705_02370, CLOINNGCF_002221705_11660, CLOINNGCF_002221705_13445, CLOINNGCF_002221705_17145, CLOINNGCF_002221705_18305, CLOINNGCF_002221705_12820, CLOINNGCF_002221705_16305, CLOINNGCF_002221705_16995, CLOINNGCF_002221705_21275, CLOINNGCF_002221705_00620, CLOINNGCF_002221705_09980, CLOINNGCF_002221705_08955, CLOINNGCF_002221705_14610, CLOINNGCF_002221705_05960, CLOINNGCF_002221705_11075, CLOINNGCF_002221705_05225, CLOINNGCF_002221705_11530, CLOINNGCF_002221705_14795, CLOINNGCF_002221705_14800, CLOINNGCF_002221705_17210